A KEGG organism pathway
Organism: Guptibacillus hwajinpoensis (Prokaryotes > Bacteria > Bacilli > Guptibacillus) (part 1 of 2)
Derived from the reference map by orthology, which does not show that the pathway is active here.

Reaction sequence 1
Step 1: D-Fructose 6-phosphate + D-Glyceraldehyde 3-phosphate <=> D-Erythrose 4-phosphate + D-Xylulose 5-phosphate (R01067, EC 2.2.1.1). Catalysed by transketolase: tkt (LC071_15125).
Step 2: D-Erythrose 4-phosphate + D-Fructose 6-phosphate <=> Sedoheptulose 7-phosphate + D-Glyceraldehyde 3-phosphate. Sedoheptulose 7-phosphate + D-Glyceraldehyde 3-phosphate <=> D-Erythrose 4-phosphate + D-Fructose 6-phosphate (R08575, EC 2.2.1.2). Catalysed by transaldolase: fsa (LC071_10530).
Step 3: Sedoheptulose 7-phosphate + D-Glyceraldehyde 3-phosphate <=> D-Ribose 5-phosphate + D-Xylulose 5-phosphate (R01641, EC 2.2.1.1). Catalysed by transketolase: tkt.
Step 4: D-Xylulose 5-phosphate <=> D-Ribulose 5-phosphate. D-Ribulose 5-phosphate <=> D-Xylulose 5-phosphate (R01529, EC 5.1.3.1). Catalysed by ribulose-phosphate 3-epimerase: rpe (LC071_21780).
Step 5: D-Ribulose 5-phosphate <=> D-Ribose 5-phosphate. D-Ribose 5-phosphate <=> D-Ribulose 5-phosphate (R01056, EC 5.3.1.6). Catalysed by ribose 5-phosphate isomerase A: rpiA (LC071_06575), rpiA (LC071_19990).

Reaction sequence 2
Step 1: D-Ribulose 5-phosphate + Formaldehyde <=> D-arabino-Hex-3-ulose 6-phosphate (R05338, EC 4.1.2.43). Catalysed by 3-hexulose-6-phosphate synthase: hxlA (LC071_09115), hxlA (LC071_13710).
Step 2: D-arabino-Hex-3-ulose 6-phosphate <=> D-Fructose 6-phosphate (R05339, EC 5.3.1.27). Catalysed by 6-phospho-3-hexuloisomerase: hxlB (LC071_09110), hxlB (LC071_13705).
Step 3: D-Fructose 6-phosphate <=> D-Fructose 1,6-bisphosphate. ATP + D-Fructose 6-phosphate <=> ADP + D-Fructose 1,6-bisphosphate (R00756, EC 2.7.1.11). Catalysed by 6-phosphofructokinase 1: pfkA (LC071_05590); ATP-dependent phosphofructokinase / diphosphate-dependent phosphofructokinase: LC071_08710.
Step 4: D-Fructose 1,6-bisphosphate <=> D-Glyceraldehyde 3-phosphate. D-Fructose 1,6-bisphosphate <=> Glycerone phosphate + D-Glyceraldehyde 3-phosphate (R01068, EC 4.1.2.13). Catalysed by fructose-bisphosphate aldolase, class I: LC071_01985; fructose-bisphosphate aldolase, class II: LC071_08700, fba (LC071_10535).

Reaction sequence 3
Step 1: Acetyl-CoA <=> Acetyl phosphate. Acetyl-CoA + Orthophosphate <=> CoA + Acetyl phosphate (R00230, EC 2.3.1.8). Catalysed by phosphate acetyltransferase: pta (LC071_10695).
Step 2: Acetyl phosphate <=> Acetate. ATP + Acetate <=> ADP + Acetyl phosphate (R00315, EC 2.7.2.1). Catalysed by acetate kinase: LC071_05730.

Reaction sequence 4
Step 1: Phosphoenolpyruvate + CO2 <=> Oxaloacetate. Orthophosphate + Oxaloacetate <=> H2O + Phosphoenolpyruvate + CO2 (R00345, EC 4.1.1.31). Catalysed by phosphoenolpyruvate carboxylase: ppc (LC071_01130).
Step 2: Oxaloacetate <=> (S)-Malate. (S)-Malate + NAD+ <=> Oxaloacetate + NADH + H+ (R00342, EC 1.1.1.37). Catalysed by malate dehydrogenase: mdh (LC071_05540).

Reaction sequence 5 (genes listed for only part of it)
Step 1: CO2 + D-Ribulose 1,5-bisphosphate <=> 3-Phospho-D-glycerate. Reaction R00024. No gene is listed for this step.
Step 2: 3-Phospho-D-glycerate <=> 3-Phospho-D-glyceroyl phosphate. ATP + 3-Phospho-D-glycerate <=> ADP + 3-Phospho-D-glyceroyl phosphate (R01512, EC 2.7.2.3). Catalysed by phosphoglycerate kinase: LC071_08050.
Step 3: 3-Phospho-D-glyceroyl phosphate <=> D-Glyceraldehyde 3-phosphate. D-Glyceraldehyde 3-phosphate + Orthophosphate + NAD+ <=> 3-Phospho-D-glyceroyl phosphate + NADH + H+ (R01061, EC 1.2.1.12, 1.2.1.59). Catalysed by glyceraldehyde 3-phosphate dehydrogenase (phosphorylating): gap (LC071_08055); glyceraldehyde-3-phosphate dehydrogenase (NAD(P)+) (phosphorylating): LC071_05500. Alternatively: D-Glyceraldehyde 3-phosphate + Orthophosphate + NADP+ <=> 3-Phospho-D-glyceroyl phosphate + NADPH + H+ (R01063, EC 1.2.1.59). Catalysed by glyceraldehyde-3-phosphate dehydrogenase (NAD(P)+) (phosphorylating): LC071_05500.
Step 4: D-Glyceraldehyde 3-phosphate <=> Glycerone phosphate (R01015, EC 5.3.1.1). Catalysed by triosephosphate isomerase (TIM): tpiA (LC071_08045).
Step 5: D-Glyceraldehyde 3-phosphate + Glycerone phosphate <=> D-Fructose 1,6-bisphosphate. Reaction R01068 (LC071_01985, LC071_08700, fba), as in step 4 of reaction sequence 2.
Step 6: D-Fructose 1,6-bisphosphate <=> D-Fructose 6-phosphate. D-Fructose 1,6-bisphosphate + H2O <=> D-Fructose 6-phosphate + Orthophosphate (R00762, EC 3.1.3.11). Catalysed by fructose-1,6-bisphosphatase II: glpX (LC071_10520); fructose-1,6-bisphosphatase III: fbp (LC071_02220).
Step 7: D-Fructose 6-phosphate + D-Glyceraldehyde 3-phosphate <=> D-Erythrose 4-phosphate + D-Xylulose 5-phosphate. Reaction R01067 (tkt), as in step 1 of reaction sequence 1.
Step 8: D-Erythrose 4-phosphate + Glycerone phosphate <=> Sedoheptulose 1,7-bisphosphate. Sedoheptulose 1,7-bisphosphate <=> Glycerone phosphate + D-Erythrose 4-phosphate (R01829, EC 4.1.2.13). Catalysed by fructose-bisphosphate aldolase, class I: LC071_01985; fructose-bisphosphate aldolase, class II: LC071_08700, fba.
Step 9: From the product of step 7: D-Erythrose 4-phosphate + D-Fructose 6-phosphate <=> Sedoheptulose 7-phosphate + D-Glyceraldehyde 3-phosphate. Reaction R08575 (fsa), as in step 2 of reaction sequence 1.
Step 10: From the product of step 8: Sedoheptulose 1,7-bisphosphate <=> Sedoheptulose 7-phosphate. Reaction R01845. No gene is listed for this step.
Step 11: Sedoheptulose 7-phosphate + D-Glyceraldehyde 3-phosphate <=> D-Ribose 5-phosphate + D-Xylulose 5-phosphate. Reaction R01641 (tkt), as in step 3 of reaction sequence 1.
Step 12: D-Ribose 5-phosphate <=> D-Ribulose 5-phosphate. Reaction R01056 (rpiA), as in step 5 of reaction sequence 1.
Step 13: From the product of step 11: D-Xylulose 5-phosphate <=> D-Ribulose 5-phosphate. Reaction R01529 (rpe), as in step 4 of reaction sequence 1.
Step 14: D-Ribulose 5-phosphate <=> D-Ribulose 1,5-bisphosphate. Reaction R01523. No gene is listed for this step.

Reaction sequence 6 (genes listed for only part of it)
Step 1: beta-D-Glucose 6-phosphate <=> D-Glucono-1,5-lactone 6-phosphate. beta-D-Glucose 6-phosphate + NADP+ <=> D-Glucono-1,5-lactone 6-phosphate + NADPH + H+ (R02736, EC 1.1.1.363, 1.1.1.49). Catalysed by glucose-6-phosphate 1-dehydrogenase: zwf (LC071_20010). Alternatively: beta-D-Glucose 6-phosphate + NAD+ <=> D-Glucono-1,5-lactone 6-phosphate + NADH + H+ (R10907, EC 1.1.1.363). Catalysed by glucose-6-phosphate 1-dehydrogenase: zwf.
Step 2: D-Glucono-1,5-lactone 6-phosphate <=> 6-Phospho-D-gluconate. Reaction R02035. No gene is listed for this step.
Step 3: 6-Phospho-D-gluconate <=> D-Ribulose 5-phosphate. 6-Phospho-D-gluconate + NADP+ <=> D-Ribulose 5-phosphate + CO2 + NADPH + H+ (R01528, EC 1.1.1.44). Catalysed by 6-phosphogluconate dehydrogenase: gnd (LC071_11475), gndA (LC071_19995). Alternatively: 6-Phospho-D-gluconate + NAD+ <=> D-Ribulose 5-phosphate + CO2 + NADH + H+ (R10221, EC 1.1.1.343). Catalysed by 6-phosphogluconate dehydrogenase: gnd, gndA.
Step 4: D-Ribulose 5-phosphate <=> D-Xylulose 5-phosphate. Reaction R01529 (rpe), as in step 4 of reaction sequence 1.
Step 5: From the product of step 3: D-Ribulose 5-phosphate <=> D-Ribose 5-phosphate. Reaction R01056 (rpiA), as in step 5 of reaction sequence 1.
Step 6: D-Ribose 5-phosphate + D-Xylulose 5-phosphate <=> Sedoheptulose 7-phosphate + D-Glyceraldehyde 3-phosphate. Reaction R01641 (tkt), as in step 3 of reaction sequence 1.
Step 7: Sedoheptulose 7-phosphate + D-Glyceraldehyde 3-phosphate <=> D-Erythrose 4-phosphate + D-Fructose 6-phosphate. Reaction R08575 (fsa), as in step 2 of reaction sequence 1.
Step 8: D-Erythrose 4-phosphate + D-Xylulose 5-phosphate <=> D-Fructose 6-phosphate + D-Glyceraldehyde 3-phosphate. Reaction R01067 (tkt), as in step 1 of reaction sequence 1.
Step 9: D-Fructose 6-phosphate <=> alpha-D-Glucose 6-phosphate. alpha-D-Glucose 6-phosphate <=> D-Fructose 6-phosphate (R13199, EC 5.3.1.9). Catalysed by glucose-6-phosphate isomerase: LC071_06845.
Step 10: alpha-D-Glucose 6-phosphate <=> beta-D-Glucose 6-phosphate (R02739, EC 5.3.1.9). Catalysed by glucose-6-phosphate isomerase: LC071_06845.

Reaction sequence 7 (genes listed for only part of it)
Step 1: Acetyl-CoA <=> Pyruvate. Reaction R01196 or R10866. No gene is listed for this step.
Step 2: Pyruvate <=> Phosphoenolpyruvate. Reaction R00199 or R00206. No gene is listed for this step.
Step 3: Phosphoenolpyruvate <=> Oxaloacetate. Reaction R00345 (ppc), as in step 1 of reaction sequence 4.
Alternative to steps 2-3: Pyruvate <=> Oxaloacetate. ATP + Pyruvate + HCO3- <=> ADP + Orthophosphate + Oxaloacetate (R00344, EC 6.4.1.1). Catalysed by pyruvate carboxylase: pyc (LC071_21285).
Step 4: Oxaloacetate <=> (S)-Malate. Reaction R00342 (mdh), as in step 2 of reaction sequence 4.
Step 5: (S)-Malate <=> Fumarate. (S)-Malate <=> Fumarate + H2O (R01082, EC 4.2.1.2). Catalysed by fumarate hydratase, class II: fumC (LC071_11070).
Step 6: Fumarate <=> Succinate. Quinone + Succinate <=> Hydroquinone + Fumarate (R02164, EC 1.3.5.1). Catalysed by succinate dehydrogenase flavoprotein subunit: sdhA (LC071_05260); succinate dehydrogenase iron-sulfur subunit: sdhB (LC071_05255); succinate dehydrogenase cytochrome b subunit: LC071_05265.
Step 7: Succinate <=> Succinyl-CoA. ATP + Succinate + CoA <=> ADP + Orthophosphate + Succinyl-CoA (R00405, EC 6.2.1.5). Catalysed by succinyl-CoA synthetase alpha subunit: sucD (LC071_21940); succinyl-CoA synthetase beta subunit: sucC (LC071_21935).
Step 8: Succinyl-CoA <=> 2-Oxoglutarate. Reaction R01197. No gene is listed for this step.
Step 9: 2-Oxoglutarate <=> Isocitrate. Isocitrate + NADP+ <=> 2-Oxoglutarate + CO2 + NADPH + H+ (R00267, EC 1.1.1.42). Catalysed by isocitrate dehydrogenase: LC071_15575.
Step 10: Isocitrate <=> cis-Aconitate. Isocitrate <=> cis-Aconitate + H2O (R01900, EC 4.2.1.3). Catalysed by aconitate hydratase A / 2-methylisocitrate dehydratase: acnA (LC071_00075).
Step 11: cis-Aconitate <=> Citrate. Citrate <=> cis-Aconitate + H2O (R01325, EC 4.2.1.3). Catalysed by aconitate hydratase A / 2-methylisocitrate dehydratase: acnA.
Step 12: Citrate <=> (3S)-Citryl-CoA. Reaction R01322. No gene is listed for this step.
Step 13: (3S)-Citryl-CoA <=> Oxaloacetate + Acetyl-CoA. Reaction R00354. No gene is listed for this step.

Reaction sequence 8 (genes listed for only part of it)
Step 1: D-Gluconic acid <=> 2-Dehydro-3-deoxy-D-gluconate. Reaction R01538. No gene is listed for this step.
Step 2: 2-Dehydro-3-deoxy-D-gluconate <=> 2-Dehydro-3-deoxy-6-phospho-D-gluconate. ATP + 2-Dehydro-3-deoxy-D-gluconate <=> ADP + 2-Dehydro-3-deoxy-6-phospho-D-gluconate (R01541, EC 2.7.1.45). Catalysed by 2-dehydro-3-deoxygluconokinase: LC071_09120, LC071_09135, LC071_09825, LC071_18820.
Step 3: 2-Dehydro-3-deoxy-6-phospho-D-gluconate <=> D-Glyceraldehyde 3-phosphate + Pyruvate (R05605, EC 4.1.2.14). Catalysed by 2-dehydro-3-deoxyphosphogluconate aldolase / (4S)-4-hydroxy-2-oxoglutarate aldolase: eda (LC071_09105), eda (LC071_09145), LC071_09820, LC071_18825.
Step 4: D-Glyceraldehyde 3-phosphate <=> 3-Phospho-D-glyceroyl phosphate. Reaction R01061 (gap, LC071_05500), as in step 3 of reaction sequence 5. Alternatively: Reaction R01063 (LC071_05500), as in step 3 of reaction sequence 5.
Step 5: 3-Phospho-D-glyceroyl phosphate <=> 3-Phospho-D-glycerate. Reaction R01512 (LC071_08050), as in step 2 of reaction sequence 5.

Reaction sequence 9 (genes listed for only part of it)
Step 1: Oxaloacetate + Propanoyl-CoA <=> 2-Methylcitrate. 2-Methylcitrate + CoA <=> Propanoyl-CoA + Oxaloacetate + H2O (R00931, EC 2.3.3.5). Catalysed by 2-methylcitrate synthase: citZ (LC071_05550).
Step 2: 2-Methylcitrate <=> 2-Methyl-trans-aconitate. Reaction R11263. No gene is listed for this step.
Step 3: 2-Methyl-trans-aconitate <=> (Z)-But-2-ene-1,2,3-tricarboxylate. Reaction R11264. No gene is listed for this step.
Step 4: (Z)-But-2-ene-1,2,3-tricarboxylate <=> (2S,3R)-3-Hydroxybutane-1,2,3-tricarboxylate. (2S,3R)-3-Hydroxybutane-1,2,3-tricarboxylate <=> (Z)-But-2-ene-1,2,3-tricarboxylate + H2O (R04425, EC 4.2.1.99). Catalysed by aconitate hydratase A / 2-methylisocitrate dehydratase: acnA.
Step 5: (2S,3R)-3-Hydroxybutane-1,2,3-tricarboxylate <=> Succinate. (2S,3R)-3-Hydroxybutane-1,2,3-tricarboxylate <=> Pyruvate + Succinate (R00409, EC 4.1.3.30). Catalysed by isocitrate/methylisocitrate lyase: aceA (LC071_20135).
Step 6: Succinate <=> Fumarate. Reaction R02164 (sdhA, sdhB, LC071_05265), as in step 6 of reaction sequence 7.
Step 7: Fumarate <=> (S)-Malate. Reaction R01082 (fumC), as in step 5 of reaction sequence 7.
Step 8: (S)-Malate <=> Oxaloacetate. Reaction R00342 (mdh), as in step 2 of reaction sequence 4. Alternatively: (S)-Malate + Quinone <=> Oxaloacetate + Hydroquinone (R00361, EC 1.1.5.4). Catalysed by malate dehydrogenase (quinone): mqo (LC071_11630).

Reaction sequence 10
Step 1: Sulfate <=> Adenylyl sulfate. ATP + Sulfate <=> Diphosphate + Adenylyl sulfate (R00529, EC 2.7.7.4). Catalysed by sulfate adenylyltransferase: sat (LC071_04105), sat (LC071_10075).
Step 2: Adenylyl sulfate <=> 3'-Phosphoadenylyl sulfate. ATP + Adenylyl sulfate <=> ADP + 3'-Phosphoadenylyl sulfate (R00509, EC 2.7.1.25). Catalysed by adenylylsulfate kinase: cysC (LC071_04100), cysC (LC071_10085).
Step 3: 3'-Phosphoadenylyl sulfate <=> Sulfite. Thioredoxin + 3'-Phosphoadenylyl sulfate <=> Thioredoxin disulfide + Sulfite + Adenosine 3',5'-bisphosphate (R02021, EC 1.8.4.8). Catalysed by phosphoadenosine phosphosulfate reductase: LC071_04115.
Step 4: Sulfite <=> Hydrogen sulfide. Hydrogen sulfide + 3 NADP+ + 3 H2O <=> Sulfite + 3 NADPH + 3 H+ (R00858, EC 1.8.1.2). Catalysed by sulfite reductase (NADPH) hemoprotein beta-component: cysI (LC071_19335).

Reaction sequence 11 (genes listed for only part of it)
Step 1: L-Aspartate <=> 4-Phospho-L-aspartate. ATP + L-Aspartate <=> ADP + 4-Phospho-L-aspartate (R00480, EC 2.7.2.4). Catalysed by aspartate kinase: LC071_05275, dapG (LC071_22115).
Step 2: 4-Phospho-L-aspartate <=> L-Aspartate 4-semialdehyde. L-Aspartate 4-semialdehyde + Orthophosphate + NADP+ <=> 4-Phospho-L-aspartate + NADPH + H+ (R02291, EC 1.2.1.11). Catalysed by aspartate-semialdehyde dehydrogenase: asd (LC071_22110).
Step 3: L-Aspartate 4-semialdehyde <=> L-2,4-Diaminobutanoate. L-Glutamate + L-Aspartate 4-semialdehyde <=> 2-Oxoglutarate + L-2,4-Diaminobutanoate (R06977, EC 2.6.1.76). Catalysed by diaminobutyrate-2-oxoglutarate transaminase: LC071_01195.
Step 4: L-2,4-Diaminobutanoate <=> N(gamma)-Acetyldiaminobutyrate. Reaction R06978. No gene is listed for this step.
Step 5: N(gamma)-Acetyldiaminobutyrate <=> Ectoine. Reaction R06979. No gene is listed for this step.

Reaction sequence 12 (genes listed for only part of it)
Step 1: Nitrate <=> Nitrite. Reaction R00791 or R00794 or R00796 or R00798. No gene is listed for this step.
Step 2: Nitrite <=> Ammonia. Ammonia + 3 NAD+ + 2 H2O <=> Nitrite + 3 NADH + 3 H+ (R00787, EC 1.7.1.4). Catalysed by nitrite reductase [NAD(P)H] small subunit: LC071_19215; nitrite reductase [NAD(P)H] large subunit: LC071_19210. Alternatively: Ammonia + 3 NADP+ + 2 H2O <=> Nitrite + 3 NADPH + 3 H+ (R00789, EC 1.7.1.4). Catalysed by nitrite reductase [NAD(P)H] small subunit: LC071_19215; nitrite reductase [NAD(P)H] large subunit: LC071_19210.

Further reactions
Acetyl-CoA <=> Malonyl-CoA. ATP + Acetyl-CoA + HCO3- <=> ADP + Orthophosphate + Malonyl-CoA (R00742, EC 6.4.1.2). Catalysed by acetyl-CoA carboxylase, biotin carboxylase subunit: accC (LC071_03605), LC071_21460; acetyl-CoA carboxylase carboxyl transferase subunit alpha: accA (LC071_05595); acetyl-CoA carboxylase carboxyl transferase subunit beta: accD (LC071_05600); acetyl-CoA carboxylase biotin carboxyl carrier protein: accB (LC071_03610), accB (LC071_16910), LC071_21465.
Propenoyl-CoA <=> Propanoyl-CoA. Propanoyl-CoA + NADP+ <=> Propenoyl-CoA + NADPH + H+ (R00919, EC 1.3.1.-). Catalysed by acrylyl-CoA reductase (NADPH): LC071_13070.
Propanoyl-CoA <=> (S)-Methylmalonyl-CoA. ATP + Propanoyl-CoA + HCO3- <=> ADP + Orthophosphate + (S)-Methylmalonyl-CoA (R01859, EC 6.4.1.3). Catalysed by propionyl-CoA carboxylase beta subunit: LC071_03450.
(S)-Methylmalonyl-CoA <=> (R)-Methylmalonyl-CoA. (R)-Methylmalonyl-CoA <=> (S)-Methylmalonyl-CoA (R02765, EC 5.1.99.1). Catalysed by methylmalonyl-CoA/ethylmalonyl-CoA epimerase: LC071_02170.
Crotonoyl-CoA <=> (S)-3-Hydroxybutanoyl-CoA. (S)-3-Hydroxybutanoyl-CoA <=> Crotonoyl-CoA + H2O (R03026, EC 4.2.1.17). Catalysed by enoyl-CoA hydratase: LC071_05340.
Acetoacetyl-CoA <=> Acetyl-CoA. 2 Acetyl-CoA <=> CoA + Acetoacetyl-CoA (R00238, EC 2.3.1.16, 2.3.1.9). Catalysed by acetyl-CoA C-acetyltransferase: LC071_01175, LC071_01710, LC071_03040, LC071_06755, LC071_10590; acetyl-CoA acyltransferase: LC071_07335.
(2S)-Ethylmalonyl-CoA <=> (2R)-Ethylmalonyl-CoA (R09979, EC 5.1.99.1). Catalysed by methylmalonyl-CoA/ethylmalonyl-CoA epimerase: LC071_02170.
Oxaloacetate + Acetyl-CoA <=> Citrate. Citrate + CoA <=> Acetyl-CoA + H2O + Oxaloacetate (R00351, EC 2.3.3.1, 2.3.3.5). Catalysed by citrate synthase: LC071_15955; 2-methylcitrate synthase: citZ.
Isocitrate <=> Oxalosuccinate. Isocitrate + NADP+ <=> Oxalosuccinate + NADPH + H+ (R01899, EC 1.1.1.42). Catalysed by isocitrate dehydrogenase: LC071_15575.
Oxalosuccinate <=> 2-Oxoglutarate. Oxalosuccinate <=> 2-Oxoglutarate + CO2 (R00268, EC 1.1.1.42). Catalysed by isocitrate dehydrogenase: LC071_15575.
2-Oxoglutarate <=> L-Glutamate. L-Glutamate + NADP+ + H2O <=> 2-Oxoglutarate + Ammonia + NADPH + H+ (R00248, EC 1.4.1.13, 1.4.1.4). Catalysed by glutamate dehydrogenase (NADP+): LC071_17505; glutamate synthase (NADPH) large chain: gltB (LC071_00775); glutamate synthase (NADPH) small chain: LC071_00780.
5-Aminopentanoate <=> 5-Oxopentanoate. 5-Aminopentanoate + 2-Oxoglutarate <=> 5-Oxopentanoate + L-Glutamate (R02274, EC 2.6.1.48). Catalysed by 4-aminobutyrate aminotransferase / (S)-3-amino-2-methylpropionate transaminase / 5-aminovalerate transaminase: gabT (LC071_18090).
5-Oxopentanoate <=> Glutarate. 5-Oxopentanoate + NAD+ + H2O <=> Glutarate + NADH + H+ (R02401, EC 1.2.1.20). Catalysed by succinate-semialdehyde dehydrogenase / glutarate-semialdehyde dehydrogenase: LC071_18095, LC071_20390.
Glycine <=> L-Serine. 5,10-Methylenetetrahydrofolate + Glycine + H2O <=> Tetrahydrofolate + L-Serine (R00945, EC 2.1.2.1). Catalysed by glycine hydroxymethyltransferase: glyA (LC071_10430).
Hydroxypyruvate <=> D-Glycerate. D-Glycerate + NAD+ <=> Hydroxypyruvate + NADH + H+ (R01388, EC 1.1.1.26). Catalysed by glyoxylate reductase: LC071_09215.
D-Glycerate <=> 2-Phospho-D-glycerate. D-Glycerate + ATP <=> 2-Phospho-D-glycerate + ADP (R08572, EC 2.7.1.165). Catalysed by glycerate 2-kinase: LC071_07610, LC071_08560, LC071_17005.
2-Phospho-D-glycerate <=> Phosphoenolpyruvate. 2-Phospho-D-glycerate <=> Phosphoenolpyruvate + H2O (R00658, EC 4.2.1.11). Catalysed by enolase 1/2/3: eno (LC071_08035).
Phenylacetic acid <=> Phenylacetyl-CoA. ATP + Phenylacetic acid + CoA <=> AMP + Diphosphate + Phenylacetyl-CoA (R02539, EC 6.2.1.30). Catalysed by phenylacetate-CoA ligase: paaK (LC071_09355).
Phenylacetyl-CoA <=> 2-(1,2-Epoxy-1,2-dihydrophenyl)acetyl-CoA. Phenylacetyl-CoA + Oxygen + NADPH + H+ <=> 2-(1,2-Epoxy-1,2-dihydrophenyl)acetyl-CoA + H2O + NADP+ (R09838, EC 1.14.13.149). Catalysed by ring-1,2-phenylacetyl-CoA epoxidase subunit PaaA: paaA (LC071_15155); ring-1,2-phenylacetyl-CoA epoxidase subunit PaaB: paaB (LC071_15160); ring-1,2-phenylacetyl-CoA epoxidase subunit PaaD: paaD (LC071_15170).
2-(1,2-Epoxy-1,2-dihydrophenyl)acetyl-CoA <=> 2-Oxepin-2(3H)-ylideneacetyl-CoA (R09837, EC 5.3.3.18). Catalysed by 2-(1,2-epoxy-1,2-dihydrophenyl)acetyl-CoA isomerase: LC071_01655, LC071_15180.
3-Oxo-5,6-dehydrosuberyl-CoA <=> 5-Carboxy-2-pentenoyl-CoA. 3-Oxo-5,6-dehydrosuberyl-CoA + CoA <=> 5-Carboxy-2-pentenoyl-CoA + Acetyl-CoA (R09839, EC 2.3.1.223). Catalysed by 2-(1,2-epoxy-1,2-dihydrophenyl)acetyl-CoA isomerase: LC071_01655, LC071_15180.
(3S)-3-Hydroxyadipyl-CoA <=> 3-Oxoadipyl-CoA. (3S)-3-Hydroxyadipyl-CoA + NAD+ <=> 3-Oxoadipyl-CoA + NADH + H+ (R06941, EC 1.1.1.157). Catalysed by 3-hydroxybutyryl-CoA dehydrogenase: LC071_01165, LC071_01690, LC071_06745, LC071_10585.
3-Oxoadipyl-CoA <=> Succinyl-CoA. Succinyl-CoA + Acetyl-CoA <=> CoA + 3-Oxoadipyl-CoA (R00829, EC 2.3.1.16). Catalysed by acetyl-CoA acyltransferase: LC071_07335.
Acetate <=> Acetyl-CoA. ATP + Acetate + CoA <=> AMP + Diphosphate + Acetyl-CoA (R00235, EC 6.2.1.1). Catalysed by acetyl-CoA synthetase: LC071_05780.
10-Formyltetrahydrofolate <=> 5,10-Methenyltetrahydrofolate. 5,10-Methenyltetrahydrofolate + H2O <=> 10-Formyltetrahydrofolate + H+ (R01655, EC 3.5.4.9). Catalysed by methylenetetrahydrofolate dehydrogenase (NADP+) / methenyltetrahydrofolate cyclohydrolase: LC071_02225.
5,10-Methenyltetrahydrofolate <=> 5,10-Methylenetetrahydrofolate. 5,10-Methylenetetrahydrofolate + NADP+ <=> 5,10-Methenyltetrahydrofolate + NADPH (R01220, EC 1.5.1.5). Catalysed by methylenetetrahydrofolate dehydrogenase (NADP+) / methenyltetrahydrofolate cyclohydrolase: LC071_02225.
5,10-Methylenetetrahydrofolate <=> 5-Methyltetrahydrofolate. 5-Methyltetrahydrofolate + NAD+ <=> 5,10-Methylenetetrahydrofolate + NADH + H+ (R07168, EC 1.5.1.54). Catalysed by methionine synthase / methylenetetrahydrofolate reductase (NADH): LC071_04075.
(2R)-O-Phospho-3-sulfolactate <=> (2R)-3-Sulfolactate. (2R)-O-Phospho-3-sulfolactate + H2O <=> (2R)-3-Sulfolactate + Orthophosphate (R05789, EC 3.1.3.71). Catalysed by 2-phosphosulfolactate phosphatase: LC071_01670.
(2R)-3-Sulfolactate <=> 3-Sulfopyruvate. (2R)-3-Sulfolactate + NAD+ <=> 3-Sulfopyruvate + NADH + H+ (R07136, EC 1.1.1.37). Catalysed by malate dehydrogenase: mdh.
D-Galactonate <=> 2-Dehydro-3-deoxy-D-galactonate. D-Galactonate <=> 2-Dehydro-3-deoxy-D-galactonate + H2O (R03033, EC 4.2.1.6). Catalysed by galactonate dehydratase: dgoD (LC071_09815), dgoD (LC071_18830).
2-Hydroxycyclohexane-1-carbonyl-CoA <=> 2-Oxocyclohexane-1-carbonyl-CoA. 2-Hydroxycyclohexane-1-carbonyl-CoA + NAD+ <=> 2-Oxocyclohexane-1-carbonyl-CoA + NADH + H+ (R05582, EC 1.1.1.-). Catalysed by 2-hydroxycyclohexanecarboxyl-CoA dehydrogenase: fabG (LC071_06750).
Ascorbate <=> L-Ascorbate 6-phosphate. Protein N(pi)-phospho-L-histidine + Ascorbate <=> Protein histidine + L-Ascorbate 6-phosphate (R07671, EC 2.7.1.194). Catalysed by ascorbate PTS system EIIB component: LC071_11280; ascorbate PTS system EIIC component: LC071_11285.

This pathway is Microbial metabolism in diverse environments - Guptibacillus hwajinpoensis.
KEGG pathway phj01120
Class: Pathway map
